A KEGG organism pathway
Organism: Thermoanaerobacterium thermosaccharolyticum M0795 (Prokaryotes > Bacteria > Clostridia > Thermoanaerobacterium)
The steps and any description are KEGG's general ones. This genome's genes are matched to them by orthology.

Reaction sequence 1:
1. L-Glutamate => N-Acetyl-L-glutamate. Acetyl-CoA + L-Glutamate <=> CoA + N-Acetyl-L-glutamate (R00259, EC 2.3.1.1). Catalysed by glutamate N-acetyltransferase / amino-acid N-acetyltransferase: Thethe_00238.
2. N-Acetyl-L-glutamate => N-Acetyl-L-glutamate 5-phosphate. ATP + N-Acetyl-L-glutamate <=> ADP + N-Acetyl-L-glutamate 5-phosphate (R02649, EC 2.7.2.8). Catalysed by acetylglutamate kinase: Thethe_00239.
3. N-Acetyl-L-glutamate 5-phosphate => N-Acetyl-L-glutamate 5-semialdehyde. N-Acetyl-L-glutamate 5-semialdehyde + Orthophosphate + NADP+ <=> N-Acetyl-L-glutamate 5-phosphate + NADPH + H+ (R03443, EC 1.2.1.38). Catalysed by N-acetyl-gamma-glutamyl-phosphate reductase: Thethe_00237.
4. N-Acetyl-L-glutamate 5-semialdehyde => N-Acetylornithine. N-Acetylornithine + 2-Oxoglutarate <=> N-Acetyl-L-glutamate 5-semialdehyde + L-Glutamate (R02283, EC 2.6.1.11). Catalysed by acetylornithine/N-succinyldiaminopimelate aminotransferase: Thethe_00240.
5. N-Acetylornithine <=> L-Ornithine. N-Acetylornithine + L-Glutamate <=> L-Ornithine + N-Acetyl-L-glutamate (R02282, EC 2.3.1.35). Catalysed by glutamate N-acetyltransferase / amino-acid N-acetyltransferase: Thethe_00238.

Reaction sequence 2:
1. Carbamoyl phosphate + L-Ornithine => L-Citrulline. Carbamoyl phosphate + L-Ornithine <=> Orthophosphate + L-Citrulline (R01398, EC 2.1.3.3). Catalysed by ornithine carbamoyltransferase: Thethe_02237.
2. L-Citrulline + L-Aspartate => N-(L-Arginino)succinate. ATP + L-Citrulline + L-Aspartate <=> AMP + Diphosphate + N-(L-Arginino)succinate (R01954, EC 6.3.4.5). Catalysed by argininosuccinate synthase: Thethe_00243.
3. N-(L-Arginino)succinate => L-Arginine + Fumarate. N-(L-Arginino)succinate <=> Fumarate + L-Arginine (R01086, EC 4.3.2.1). Catalysed by argininosuccinate lyase: Thethe_00244.

Reaction sequence 3 (genes listed for only part of it):
1. Ammonia => L-Glutamine. ATP + L-Glutamate + Ammonia <=> ADP + Orthophosphate + L-Glutamine (R00253, EC 6.3.1.2). Catalysed by glutamine synthetase: Thethe_01015, Thethe_01165.
2. L-Glutamine => Carbamoyl phosphate. 2 ATP + L-Glutamine + HCO3- + H2O <=> 2 ADP + Orthophosphate + L-Glutamate + Carbamoyl phosphate (R00575, EC 6.3.5.5). Catalysed by carbamoyl-phosphate synthase large subunit: Thethe_00242; carbamoyl-phosphate synthase small subunit: Thethe_00241.
3. Carbamoyl phosphate => L-Citrulline. Reaction R01398 (Thethe_02237), as in step 1 of reaction sequence 2.
4. L-Citrulline => N-(L-Arginino)succinate. Reaction R01954 (Thethe_00243), as in step 2 of reaction sequence 2.
5. N-(L-Arginino)succinate => L-Arginine. Reaction R01086 (Thethe_00244), as in step 3 of reaction sequence 2.
6. L-Arginine => CO2 + Ammonia. Reaction R13308. No gene is listed for this step.

Further reactions:
* Ammonia <=> Carbamoyl phosphate. ATP + Ammonia + HCO3- <=> ADP + Carbamoyl phosphate + H2O (R00150, EC 2.7.2.2). Catalysed by carbamate kinase: Thethe_02236.
* L-Arginine <=> L-Citrulline. L-Arginine + H2O <=> L-Citrulline + Ammonia (R00552, EC 3.5.3.6). Catalysed by arginine deiminase: Thethe_00086.
* L-Glutamine => Ammonia. L-Glutamine + H2O <=> L-Glutamate + Ammonia (R00256, EC 6.3.5.5). Catalysed by carbamoyl-phosphate synthase large subunit: Thethe_00242; carbamoyl-phosphate synthase small subunit: Thethe_00241.
* 2-Oxoglutarate => L-Glutamate. L-Aspartate + 2-Oxoglutarate <=> Oxaloacetate + L-Glutamate (R00355, EC 2.6.1.1). Catalysed by aspartate aminotransferase: Thethe_01345.

This pathway is Arginine biosynthesis - Thermoanaerobacterium thermosaccharolyticum M0795.
KEGG pathway tto00220
Class: Metabolism > Amino acid metabolism

Modules complete in this genome:
* Ornithine biosynthesis, glutamate => ornithine (M00028)
* Arginine biosynthesis, ornithine => arginine (M00844)
